A KEGG organism pathway
Organism: Brucella pseudogrignonensis (Prokaryotes > Bacteria > Alphaproteobacteria > Brucella) (part 4 of 8)
Derived from the reference map by orthology, which does not show that the pathway is active here.

## Reaction sequence 58 (genes listed for only part of it)
Step 5: Precorrin 4 <=> Precorrin 5. S-Adenosyl-L-methionine + Precorrin 4 <=> S-Adenosyl-L-homocysteine + Precorrin 5 (R05181, EC 2.1.1.133). Catalysed by precorrin-4/cobalt-precorrin-4 C11-methyltransferase: A8A54_06125.
Step 6: Precorrin 5 <=> Precorrin 6X. Reaction R05219. No gene is listed for this step.
Step 7: Precorrin 6X <=> Precorrin 6Y. Precorrin 6Y + NADP+ <=> Precorrin 6X + NADPH + H+ (R05150, EC 1.3.1.54). Catalysed by precorrin-6A/cobalt-precorrin-6A reductase: A8A54_06120.
Step 8: Precorrin 6Y <=> Precorrin 8X. 2 S-Adenosyl-L-methionine + Precorrin 6Y <=> 2 S-Adenosyl-L-homocysteine + Precorrin 8X + CO2 (R05149, EC 2.1.1.132). Catalysed by precorrin-6B C5,15-methyltransferase / cobalt-precorrin-6B C5,C15-methyltransferase: A8A54_06050.
Step 9: Precorrin 8X <=> Hydrogenobyrinate (R05177, EC 5.4.99.61). Catalysed by precorrin-8X/cobalt-precorrin-8 methylmutase: A8A54_06060.
Step 10: Hydrogenobyrinate <=> Hydrogenobyrinate a,c diamide. Hydrogenobyrinate + 2 L-Glutamine + 2 ATP + 2 H2O <=> Hydrogenobyrinate a,c diamide + 2 Orthophosphate + 2 L-Glutamate + 2 ADP (R05224, EC 6.3.5.9). Catalysed by cobyrinic acid a,c-diamide synthase: A8A54_06105.
Step 11: Hydrogenobyrinate a,c diamide <=> Cob(II)yrinate a,c diamide. Hydrogenobyrinate a,c diamide + Cobalt ion + ATP + H2O <=> Cob(II)yrinate a,c diamide + Orthophosphate + ADP + H+ (R05227, EC 6.6.1.2). Catalysed by cobaltochelatase CobN: A8A54_06165; cobaltochelatase CobS: A8A54_17215; cobaltochelatase CobT: A8A54_17210.

## Reaction sequence 59 (genes listed for only part of it)
Step 1: L-Aspartate <=> 4-Phospho-L-aspartate. Reaction R00480 (A8A54_16615), as in step 1 of reaction sequence 8.
Step 2: 4-Phospho-L-aspartate <=> L-Aspartate 4-semialdehyde. Reaction R02291 (A8A54_10330), as in step 2 of reaction sequence 8.
Step 3: L-Aspartate 4-semialdehyde <=> L-Homoserine. Reaction R01773 (A8A54_05960), as in step 3 of reaction sequence 20. Alternatively: Reaction R01775 (A8A54_05960), as in step 3 of reaction sequence 20.
Step 4: L-Homoserine <=> O-Succinyl-L-homoserine. Succinyl-CoA + L-Homoserine <=> CoA + O-Succinyl-L-homoserine (R01777, EC 2.3.1.46). Catalysed by homoserine O-acetyltransferase/O-succinyltransferase: A8A54_22365, A8A54_23045; homoserine O-succinyltransferase/O-acetyltransferase: A8A54_14095.
Step 5: O-Succinyl-L-homoserine <=> L-Cystathionine. Reaction R03260. No gene is listed for this step.
Step 6: From the product of step 3: L-Homoserine <=> O-Phospho-L-homoserine. Reaction R01771 (A8A54_02205), as in step 4 of reaction sequence 20.
Step 7: O-Phospho-L-homoserine <=> L-Cystathionine. Reaction R13363. No gene is listed for this step.
Step 8: L-Cystathionine <=> L-Homocysteine. L-Cystathionine + H2O <=> L-Homocysteine + Ammonia + Pyruvate (R01286, EC 4.4.1.13). Catalysed by cysteine-S-conjugate beta-lyase: A8A54_03180.
Step 9: L-Homocysteine <=> L-Methionine. 5-Methyltetrahydrofolate + L-Homocysteine <=> Tetrahydrofolate + L-Methionine (R00946, EC 2.1.1.13). Catalysed by 5-methyltetrahydrofolate--homocysteine methyltransferase: A8A54_00685. Alternatively: 5-Methyltetrahydropteroyltri-L-glutamate + L-Homocysteine <=> Tetrahydropteroyltri-L-glutamate + L-Methionine (R04405, EC 2.1.1.14). Catalysed by 5-methyltetrahydropteroyltriglutamate--homocysteine methyltransferase: A8A54_15300.

## Reaction sequence 60 (genes listed for only part of it)
Step 1: Cob(II)yrinate a,c diamide <=> Adenosyl cobyrinate a,c diamide. 2 ATP + 2 Cob(II)yrinate a,c diamide + [Reduced NADPH---hemoprotein reductase] <=> 2 Triphosphate + 2 Adenosyl cobyrinate a,c diamide + [Oxidized NADPH---hemoprotein reductase] (R12184, EC 2.5.1.17). Catalysed by cob(I)alamin adenosyltransferase: A8A54_16745; cob(I)alamin adenosyltransferase: A8A54_06160.
Step 2: Adenosyl cobyrinate a,c diamide <=> Adenosyl cobyrinate hexaamide. Adenosyl cobyrinate a,c diamide + 4 L-Glutamine + 4 ATP + 4 H2O <=> Adenosyl cobyrinate hexaamide + 4 L-Glutamate + 4 Orthophosphate + 4 ADP (R05225, EC 6.3.5.10). Catalysed by adenosylcobyric acid synthase: A8A54_06190.
Step 3: Adenosyl cobyrinate hexaamide <=> Adenosyl cobinamide. ATP + Adenosyl cobyrinate hexaamide + (R)-1-Aminopropan-2-ol <=> ADP + Orthophosphate + Adenosyl cobinamide (R07302, EC 6.3.1.10). Catalysed by cobalamin biosynthesis protein CobC: A8A54_06100; adenosylcobinamide-phosphate synthase: A8A54_06095.
Step 4: Adenosyl cobinamide <=> Adenosyl cobinamide phosphate. Adenosyl cobinamide + ATP <=> Adenosyl cobinamide phosphate + ADP (R05221, EC 2.7.1.156). Catalysed by adenosylcobinamide kinase / adenosylcobinamide-phosphate guanylyltransferase: A8A54_06175. Alternatively: Adenosyl cobinamide + GTP <=> Adenosyl cobinamide phosphate + GDP (R06558, EC 2.7.1.156). Catalysed by adenosylcobinamide kinase / adenosylcobinamide-phosphate guanylyltransferase: A8A54_06175.
* Alternative to steps 3-4: Adenosyl cobyrinate hexaamide <=> Adenosyl cobinamide phosphate. Adenosyl cobyrinate hexaamide + D-1-Aminopropan-2-ol O-phosphate + ATP <=> Adenosyl cobinamide phosphate + ADP + Orthophosphate (R06529, EC 6.3.1.10). Catalysed by cobalamin biosynthesis protein CobC: A8A54_06100; adenosylcobinamide-phosphate synthase: A8A54_06095.
Step 5: Adenosyl cobinamide phosphate <=> Adenosine-GDP-cobinamide. Adenosyl cobinamide phosphate + GTP <=> Adenosine-GDP-cobinamide + Diphosphate (R05222, EC 2.7.7.62). Catalysed by adenosylcobinamide kinase / adenosylcobinamide-phosphate guanylyltransferase: A8A54_06175.
Step 6: New starting compound: Dimethylbenzimidazole <=> N1-(5-Phospho-alpha-D-ribosyl)-5,6-dimethylbenzimidazole. Nicotinate D-ribonucleotide + Dimethylbenzimidazole <=> Nicotinate + N1-(5-Phospho-alpha-D-ribosyl)-5,6-dimethylbenzimidazole + H+ (R04148, EC 2.4.2.21). Catalysed by nicotinate-nucleotide--dimethylbenzimidazole phosphoribosyltransferase: A8A54_03905.
Step 7: N1-(5-Phospho-alpha-D-ribosyl)-5,6-dimethylbenzimidazole <=> alpha-Ribazole. Reaction R04594. No gene is listed for this step.
Step 8: Adenosine-GDP-cobinamide + alpha-Ribazole <=> Cobamide coenzyme. Cobamide coenzyme + GMP <=> Adenosine-GDP-cobinamide + alpha-Ribazole (R05223, EC 2.7.8.26). Catalysed by adenosylcobinamide-GDP ribazoletransferase: A8A54_03900.

## Reaction sequence 61 (genes listed for only part of it)
Step 1: GTP <=> 2,5-Diamino-6-(5-phospho-D-ribosylamino)pyrimidin-4(3H)-one. GTP + 4 H2O <=> Formate + 2,5-Diamino-6-(5-phospho-D-ribosylamino)pyrimidin-4(3H)-one + 2 Orthophosphate (R00425, EC 3.5.4.25). Catalysed by 3,4-dihydroxy 2-butanone 4-phosphate synthase / GTP cyclohydrolase II: A8A54_01930.
Step 2: 2,5-Diamino-6-(5-phospho-D-ribosylamino)pyrimidin-4(3H)-one <=> 5-Amino-6-(5'-phosphoribosylamino)uracil. 2,5-Diamino-6-(5-phospho-D-ribosylamino)pyrimidin-4(3H)-one + H2O <=> 5-Amino-6-(5'-phosphoribosylamino)uracil + Ammonia (R03459, EC 3.5.4.26). Catalysed by diaminohydroxyphosphoribosylaminopyrimidine deaminase / 5-amino-6-(5-phosphoribosylamino)uracil reductase: A8A54_03330.
Step 3: 5-Amino-6-(5'-phosphoribosylamino)uracil <=> 5-Amino-6-(5'-phospho-D-ribitylamino)uracil. 5-Amino-6-(5'-phospho-D-ribitylamino)uracil + NADP+ <=> 5-Amino-6-(5'-phosphoribosylamino)uracil + NADPH + H+ (R03458, EC 1.1.1.193). Catalysed by diaminohydroxyphosphoribosylaminopyrimidine deaminase / 5-amino-6-(5-phosphoribosylamino)uracil reductase: A8A54_03330.
Step 4: 5-Amino-6-(5'-phospho-D-ribitylamino)uracil <=> 5-Amino-6-(1-D-ribitylamino)uracil. Reaction R07280. No gene is listed for this step.
Step 5: New starting compound: D-Ribulose 5-phosphate <=> L-3,4-Dihydroxybutan-2-one 4-phosphate. D-Ribulose 5-phosphate <=> L-3,4-Dihydroxybutan-2-one 4-phosphate + Formate (R07281, EC 4.1.99.12). Catalysed by 3,4-dihydroxy 2-butanone 4-phosphate synthase / GTP cyclohydrolase II: A8A54_01930.
Step 6: 5-Amino-6-(1-D-ribitylamino)uracil + L-3,4-Dihydroxybutan-2-one 4-phosphate <=> 6,7-Dimethyl-8-(D-ribityl)lumazine. 5-Amino-6-(1-D-ribitylamino)uracil + L-3,4-Dihydroxybutan-2-one 4-phosphate <=> 6,7-Dimethyl-8-(D-ribityl)lumazine + 2 H2O + Orthophosphate (R04457, EC 2.5.1.78). Catalysed by 6,7-dimethyl-8-ribityllumazine synthase: A8A54_03340, A8A54_14605.
Step 7: 6,7-Dimethyl-8-(D-ribityl)lumazine <=> Riboflavin. 2 6,7-Dimethyl-8-(D-ribityl)lumazine <=> Riboflavin + 5-Amino-6-(1-D-ribitylamino)uracil (R00066, EC 2.5.1.9). Catalysed by riboflavin synthase: A8A54_03335.
Step 8: Riboflavin <=> FMN. ATP + Riboflavin <=> ADP + FMN (R00549, EC 2.7.1.26). Catalysed by riboflavin kinase / FMN adenylyltransferase: A8A54_09725.
Step 9: FMN <=> FAD. ATP + FMN <=> Diphosphate + FAD (R00161, EC 2.7.7.2). Catalysed by riboflavin kinase / FMN adenylyltransferase: A8A54_09725.

## Reaction sequence 62 (genes listed for only part of it)
Step 1: UDP-N-acetyl-alpha-D-glucosamine <=> UDP-3-O-(3-hydroxytetradecanoyl)-N-acetylglucosamine. (3R)-3-Hydroxytetradecanoyl-[acyl-carrier protein] + UDP-N-acetyl-alpha-D-glucosamine <=> Acyl-carrier protein + UDP-3-O-(3-hydroxytetradecanoyl)-N-acetylglucosamine (R04567, EC 2.3.1.129). Catalysed by UDP-N-acetylglucosamine acyltransferase: A8A54_05365.
Step 2: UDP-3-O-(3-hydroxytetradecanoyl)-N-acetylglucosamine <=> UDP-3-O-(3-hydroxytetradecanoyl)-D-glucosamine. UDP-3-O-(3-hydroxytetradecanoyl)-N-acetylglucosamine + H2O <=> UDP-3-O-(3-hydroxytetradecanoyl)-D-glucosamine + Acetate (R04587, EC 3.5.1.108). Catalysed by UDP-3-O-[3-hydroxymyristoyl] N-acetylglucosamine deacetylase: A8A54_06650.
Step 3: UDP-3-O-(3-hydroxytetradecanoyl)-D-glucosamine <=> UDP-2,3-bis(3-hydroxytetradecanoyl)glucosamine. UDP-3-O-(3-hydroxytetradecanoyl)-D-glucosamine + (3R)-3-Hydroxytetradecanoyl-[acyl-carrier protein] <=> UDP-2,3-bis(3-hydroxytetradecanoyl)glucosamine + Acyl-carrier protein (R04550, EC 2.3.1.191). Catalysed by UDP-3-O-[3-hydroxymyristoyl] glucosamine N-acyltransferase: A8A54_05375.
Step 4: UDP-2,3-bis(3-hydroxytetradecanoyl)glucosamine <=> Lipid X. UDP-2,3-bis(3-hydroxytetradecanoyl)glucosamine + H2O <=> UMP + Lipid X (R04549, EC 3.6.1.54). Catalysed by UDP-2,3-diacylglucosamine hydrolase: A8A54_05360.
Step 5: UDP-2,3-bis(3-hydroxytetradecanoyl)glucosamine + Lipid X <=> Lipid A disaccharide. UDP-2,3-bis(3-hydroxytetradecanoyl)glucosamine + Lipid X <=> UDP + Lipid A disaccharide (R04606, EC 2.4.1.182). Catalysed by lipid-A-disaccharide synthase: A8A54_05355.
Step 6: Lipid A disaccharide <=> 2,3,2'3'-Tetrakis(3-hydroxytetradecanoyl)-D-glucosaminyl-1,6-beta-D-glucosamine 1,4'-bisphosphate. ATP + Lipid A disaccharide <=> ADP + 2,3,2'3'-Tetrakis(3-hydroxytetradecanoyl)-D-glucosaminyl-1,6-beta-D-glucosamine 1,4'-bisphosphate (R04657, EC 2.7.1.130). Catalysed by tetraacyldisaccharide 4'-kinase: A8A54_09640.
Step 7: 2,3,2'3'-Tetrakis(3-hydroxytetradecanoyl)-D-glucosaminyl-1,6-beta-D-glucosamine 1,4'-bisphosphate <=> 3-Deoxy-D-manno-octulosonyl-lipid IV(A). 2,3,2'3'-Tetrakis(3-hydroxytetradecanoyl)-D-glucosaminyl-1,6-beta-D-glucosamine 1,4'-bisphosphate + CMP-3-deoxy-D-manno-octulosonate <=> 3-Deoxy-D-manno-octulosonyl-lipid IV(A) + CMP (R04658, EC 2.4.99.12). Catalysed by 3-deoxy-D-manno-octulosonic-acid transferase: A8A54_09645.
Step 8: 3-Deoxy-D-manno-octulosonyl-lipid IV(A) <=> KDO2-lipid IVA. 3-Deoxy-D-manno-octulosonyl-lipid IV(A) + CMP-3-deoxy-D-manno-octulosonate <=> KDO2-lipid IVA + CMP (R05074, EC 2.4.99.13). Catalysed by 3-deoxy-D-manno-octulosonic-acid transferase: A8A54_09645.
Step 9: KDO2-lipid IVA <=> Lauroyl-KDO2-lipid IV(A). Reaction R05146. No gene is listed for this step.
Step 10: Lauroyl-KDO2-lipid IV(A) <=> KDO2-lipid A. Reaction R05075. No gene is listed for this step.

## Reaction sequence 63 (genes listed for only part of it)
Step 1: Malonyl-[acyl-carrier protein] <=> Malonyl-[acp] methyl ester. Reaction R09543. No gene is listed for this step.
Step 2: Malonyl-[acp] methyl ester <=> 3-Ketoglutaryl-[acp] methyl ester. Malonyl-[acp] methyl ester + Malonyl-[acyl-carrier protein] <=> 3-Ketoglutaryl-[acp] methyl ester + CO2 + Acyl-carrier protein (R10115, EC 2.3.1.179, 2.3.1.41). Catalysed by 3-oxoacyl-[acyl-carrier-protein] synthase I: A8A54_18120; 3-oxoacyl-[acyl-carrier-protein] synthase II: A8A54_02105, A8A54_03845, A8A54_03850.
Step 3: 3-Ketoglutaryl-[acp] methyl ester <=> 3-Hydroxyglutaryl-[acp] methyl ester. 3-Ketoglutaryl-[acp] methyl ester + NADPH + H+ <=> 3-Hydroxyglutaryl-[acp] methyl ester + NADP+ (R10116, EC 1.1.1.100). Catalysed by 3-oxoacyl-[acyl-carrier protein] reductase: A8A54_02095, A8A54_10470, A8A54_10480, A8A54_12390, fabG, A8A54_14230, A8A54_15670, A8A54_16440, A8A54_17300, A8A54_19305, A8A54_19310, A8A54_19345.
Step 4: 3-Hydroxyglutaryl-[acp] methyl ester <=> Enoylglutaryl-[acp] methyl ester. 3-Hydroxyglutaryl-[acp] methyl ester <=> Enoylglutaryl-[acp] methyl ester + H2O (R10117, EC 4.2.1.59). Catalysed by 3-hydroxyacyl-[acyl-carrier-protein] dehydratase: A8A54_05370.
Step 5: Enoylglutaryl-[acp] methyl ester <=> Glutaryl-[acp] methyl ester. Enoylglutaryl-[acp] methyl ester + NADPH + H+ <=> Glutaryl-[acp] methyl ester + NADP+ (R10118, EC 1.3.1.10). Catalysed by enoyl-[acyl-carrier protein] reductase I: A8A54_01895, A8A54_18115.
Step 6: Glutaryl-[acp] methyl ester <=> 3-Ketopimeloyl-[acp] methyl ester. Glutaryl-[acp] methyl ester + Malonyl-[acyl-carrier protein] <=> 3-Ketopimeloyl-[acp] methyl ester + CO2 + Acyl-carrier protein (R10119, EC 2.3.1.179, 2.3.1.41). Catalysed by 3-oxoacyl-[acyl-carrier-protein] synthase I: A8A54_18120; 3-oxoacyl-[acyl-carrier-protein] synthase II: A8A54_02105, A8A54_03845, A8A54_03850.
Step 7: 3-Ketopimeloyl-[acp] methyl ester <=> 3-Hydroxypimeloyl-[acp] methyl ester. 3-Ketopimeloyl-[acp] methyl ester + NADPH + H+ <=> 3-Hydroxypimeloyl-[acp] methyl ester + NADP+ (R10120, EC 1.1.1.100). Catalysed by 3-oxoacyl-[acyl-carrier protein] reductase: A8A54_02095, A8A54_10470, A8A54_10480, A8A54_12390, fabG, A8A54_14230, A8A54_15670, A8A54_16440, A8A54_17300, A8A54_19305, A8A54_19310, A8A54_19345.
Step 8: 3-Hydroxypimeloyl-[acp] methyl ester <=> Enoylpimeloyl-[acp] methyl ester. 3-Hydroxypimeloyl-[acp] methyl ester <=> Enoylpimeloyl-[acp] methyl ester + H2O (R10121, EC 4.2.1.59). Catalysed by 3-hydroxyacyl-[acyl-carrier-protein] dehydratase: A8A54_05370.
Step 9: Enoylpimeloyl-[acp] methyl ester <=> Pimeloyl-[acyl-carrier protein] methyl ester. Enoylpimeloyl-[acp] methyl ester + NADPH + H+ <=> Pimeloyl-[acyl-carrier protein] methyl ester + NADP+ (R10122, EC 1.3.1.10). Catalysed by enoyl-[acyl-carrier protein] reductase I: A8A54_01895, A8A54_18115.
Step 10: Pimeloyl-[acyl-carrier protein] methyl ester <=> Pimeloyl-[acyl-carrier protein]. Reaction R09725. No gene is listed for this step.

## Reaction sequence 64 (genes listed for only part of it)
Step 1: D-Glyceraldehyde 3-phosphate + Pyruvate <=> 1-Deoxy-D-xylulose 5-phosphate. Pyruvate + D-Glyceraldehyde 3-phosphate <=> 1-Deoxy-D-xylulose 5-phosphate + CO2 (R05636, EC 2.2.1.7). Catalysed by 1-deoxy-D-xylulose-5-phosphate synthase: A8A54_01965.
Step 2: 1-Deoxy-D-xylulose 5-phosphate <=> 2-C-Methyl-D-erythritol 4-phosphate. Reaction R05688. No gene is listed for this step.
Step 3: 2-C-Methyl-D-erythritol 4-phosphate <=> 4-(Cytidine 5'-diphospho)-2-C-methyl-D-erythritol. 2-C-Methyl-D-erythritol 4-phosphate + CTP <=> 4-(Cytidine 5'-diphospho)-2-C-methyl-D-erythritol + Diphosphate (R05633, EC 2.7.7.60). Catalysed by 2-C-methyl-D-erythritol 4-phosphate cytidylyltransferase / 2-C-methyl-D-erythritol 2,4-cyclodiphosphate synthase: ispDF (A8A54_05210).
Step 4: 4-(Cytidine 5'-diphospho)-2-C-methyl-D-erythritol <=> 2-Phospho-4-(cytidine 5'-diphospho)-2-C-methyl-D-erythritol. 4-(Cytidine 5'-diphospho)-2-C-methyl-D-erythritol + ATP <=> 2-Phospho-4-(cytidine 5'-diphospho)-2-C-methyl-D-erythritol + ADP (R05634, EC 2.7.1.148). Catalysed by 4-diphosphocytidyl-2-C-methyl-D-erythritol kinase: A8A54_01765.
Step 5: 2-Phospho-4-(cytidine 5'-diphospho)-2-C-methyl-D-erythritol <=> 2-C-Methyl-D-erythritol 2,4-cyclodiphosphate. 2-Phospho-4-(cytidine 5'-diphospho)-2-C-methyl-D-erythritol <=> 2-C-Methyl-D-erythritol 2,4-cyclodiphosphate + CMP (R05637, EC 4.6.1.12). Catalysed by 2-C-methyl-D-erythritol 4-phosphate cytidylyltransferase / 2-C-methyl-D-erythritol 2,4-cyclodiphosphate synthase: ispDF.
Step 6: 2-C-Methyl-D-erythritol 2,4-cyclodiphosphate <=> 1-Hydroxy-2-methyl-2-butenyl 4-diphosphate. 2-C-Methyl-D-erythritol 2,4-cyclodiphosphate + 2 Reduced ferredoxin <=> 1-Hydroxy-2-methyl-2-butenyl 4-diphosphate + H2O + 2 Oxidized ferredoxin (R08689, EC 1.17.7.1). Catalysed by (E)-4-hydroxy-3-methylbut-2-enyl-diphosphate synthase: A8A54_09050. Alternatively: 1-Hydroxy-2-methyl-2-butenyl 4-diphosphate + H2O + Oxidized flavodoxin <=> 2-C-Methyl-D-erythritol 2,4-cyclodiphosphate + Reduced flavodoxin (R10859, EC 1.17.7.3). Catalysed by (E)-4-hydroxy-3-methylbut-2-enyl-diphosphate synthase: A8A54_09050.
Step 7: 1-Hydroxy-2-methyl-2-butenyl 4-diphosphate <=> Isopentenyl diphosphate. 1-Hydroxy-2-methyl-2-butenyl 4-diphosphate + 2 Reduced ferredoxin + 2 H+ <=> Isopentenyl diphosphate + 2 Oxidized ferredoxin + H2O (R05884, EC 1.17.7.4). Catalysed by 4-hydroxy-3-methylbut-2-en-1-yl diphosphate reductase: A8A54_02200.
Step 8: Isopentenyl diphosphate <=> Dimethylallyl diphosphate. Reaction R01123. No gene is listed for this step.

## Reaction sequence 65 (genes listed for only part of it)
Step 1: Chorismate <=> 4-Hydroxybenzoate. Reaction R01302. No gene is listed for this step.
Step 2: 4-Hydroxybenzoate + all-trans-Polyprenyl diphosphate <=> 4-Hydroxy-3-polyprenylbenzoate. all-trans-Polyprenyl diphosphate + 4-Hydroxybenzoate <=> 4-Hydroxy-3-polyprenylbenzoate + Diphosphate (R05000, EC 2.5.1.39). Catalysed by 4-hydroxybenzoate polyprenyltransferase: A8A54_01870.
Step 3: 4-Hydroxy-3-polyprenylbenzoate <=> 2-Polyprenylphenol. 2-Polyprenylphenol + CO2 <=> 4-Hydroxy-3-polyprenylbenzoate (R04985, EC 4.1.1.98). Catalysed by 4-hydroxy-3-polyprenylbenzoate decarboxylase: A8A54_10700; flavin prenyltransferase: A8A54_10695.
Step 4: 2-Polyprenylphenol <=> 2-Polyprenyl-6-hydroxyphenol. 2-Polyprenylphenol + Prephenate + Acceptor <=> 2-Polyprenyl-6-hydroxyphenol + Phenylpyruvate + CO2 + Reduced acceptor (R13439, EC 1.97.1.15). Catalysed by 2-(all-trans-polyprenyl)phenol 6-hydroxylase (prephenate) UbiU: A8A54_10710; 2-(all-trans-polyprenyl)phenol 6-hydroxylase (prephenate) UbiV: A8A54_10715.
Step 5: 2-Polyprenyl-6-hydroxyphenol <=> 2-Polyprenyl-6-methoxyphenol. 2-Polyprenyl-6-hydroxyphenol + S-Adenosyl-L-methionine <=> 2-Polyprenyl-6-methoxyphenol + S-Adenosyl-L-homocysteine (R08769, EC 2.1.1.222). Catalysed by 2-polyprenyl-6-hydroxyphenyl methylase / 3-demethylubiquinone-9 3-methyltransferase: A8A54_16620.
Step 6: 2-Polyprenyl-6-methoxyphenol <=> 2-Methoxy-6-all-trans-polyprenyl-1,4-benzoquinol. 2-Polyprenyl-6-methoxyphenol + Prephenate + Acceptor <=> 2-Methoxy-6-all-trans-polyprenyl-1,4-benzoquinol + Phenylpyruvate + CO2 + Reduced acceptor (R13440, EC 1.97.1.15). Catalysed by 2-(all-trans-polyprenyl)phenol 6-hydroxylase (prephenate) UbiU: A8A54_10710; 2-(all-trans-polyprenyl)phenol 6-hydroxylase (prephenate) UbiV: A8A54_10715.
Step 7: 2-Methoxy-6-all-trans-polyprenyl-1,4-benzoquinol <=> 5-Methoxy-2-methyl-3-(all-trans-polyprenyl)benzene-1,4-diol. S-Adenosyl-L-methionine + 2-Methoxy-6-all-trans-polyprenyl-1,4-benzoquinol <=> S-Adenosyl-L-homocysteine + 5-Methoxy-2-methyl-3-(all-trans-polyprenyl)benzene-1,4-diol (R09737, EC 2.1.1.201). Catalysed by demethylmenaquinone methyltransferase / 2-methoxy-6-polyprenyl-1,4-benzoquinol methylase: A8A54_08330.
Step 8: 5-Methoxy-2-methyl-3-(all-trans-polyprenyl)benzene-1,4-diol <=> 3-Demethylubiquinol. 5-Methoxy-2-methyl-3-(all-trans-polyprenyl)benzene-1,4-diol + Prephenate + Acceptor <=> 3-Demethylubiquinol + Phenylpyruvate + CO2 + Reduced acceptor (R13441, EC 1.97.1.15). Catalysed by 2-(all-trans-polyprenyl)phenol 6-hydroxylase (prephenate) UbiU: A8A54_10710; 2-(all-trans-polyprenyl)phenol 6-hydroxylase (prephenate) UbiV: A8A54_10715.
Step 9: 3-Demethylubiquinol <=> Ubiquinol. S-Adenosyl-L-methionine + 3-Demethylubiquinol <=> S-Adenosyl-L-homocysteine + Ubiquinol (R12657, EC 2.1.1.64). Catalysed by 2-polyprenyl-6-hydroxyphenyl methylase / 3-demethylubiquinone-9 3-methyltransferase: A8A54_16620.

## Reaction sequence 66
Step 1: L-Glutamine <=> Carbamoyl phosphate. 2 ATP + L-Glutamine + HCO3- + H2O <=> 2 ADP + Orthophosphate + L-Glutamate + Carbamoyl phosphate (R00575, EC 6.3.5.5). Catalysed by carbamoyl-phosphate synthase large subunit: A8A54_06985; carbamoyl-phosphate synthase small subunit: A8A54_06975.
Step 2: Carbamoyl phosphate <=> N-Carbamoyl-L-aspartate. Carbamoyl phosphate + L-Aspartate <=> Orthophosphate + N-Carbamoyl-L-aspartate (R01397, EC 2.1.3.2). Catalysed by aspartate carbamoyltransferase catalytic subunit: A8A54_13085.
Step 3: N-Carbamoyl-L-aspartate <=> (S)-Dihydroorotate. (S)-Dihydroorotate + H2O <=> N-Carbamoyl-L-aspartate (R01993, EC 3.5.2.3). Catalysed by dihydroorotase: A8A54_02920, A8A54_13080.
Step 4: (S)-Dihydroorotate <=> Orotate. (S)-Dihydroorotate + Quinone <=> Orotate + Hydroquinone (R01868, EC 1.3.5.2). Catalysed by dihydroorotate dehydrogenase: A8A54_01280.
Step 5: Orotate + 5-Phospho-alpha-D-ribose 1-diphosphate <=> Orotidine 5'-phosphate. Orotidine 5'-phosphate + Diphosphate <=> Orotate + 5-Phospho-alpha-D-ribose 1-diphosphate (R01870, EC 2.4.2.10). Catalysed by orotate phosphoribosyltransferase: A8A54_02850.
Step 6: Orotidine 5'-phosphate <=> UMP. Orotidine 5'-phosphate <=> UMP + CO2 (R00965, EC 4.1.1.23). Catalysed by orotidine-5'-phosphate decarboxylase: A8A54_17905.

## Reaction sequence 67 (genes listed for only part of it)
Step 1: L-Lysine <=> D-Lysine (R00460, EC 5.1.1.10). Catalysed by amino-acid racemase: A8A54_01990.
Step 2: D-Lysine <=> 6-Amino-2-oxohexanoate (R13034). Catalysed by D-lysine oxidase: A8A54_12980, A8A54_14325.
Step 3: 6-Amino-2-oxohexanoate <=> Delta1-Piperideine-2-carboxylate. 6-Amino-2-oxohexanoate <=> Delta1-Piperideine-2-carboxylate + H2O (R04175). Non-enzymatic.
Step 4: Delta1-Piperideine-2-carboxylate <=> L-Pipecolate. L-Pipecolate + NADP+ <=> Delta1-Piperideine-2-carboxylate + NADPH + H+ (R02203, EC 1.5.1.21). Catalysed by delta1-piperideine-2-carboxylate reductase: A8A54_15900.
Step 5: L-Pipecolate <=> (S)-2,3,4,5-Tetrahydropyridine-2-carboxylate. (S)-2,3,4,5-Tetrahydropyridine-2-carboxylate <=> L-Pipecolate (R08414). Catalysed by L-pipecolate oxidase: A8A54_07645.
Step 6: (S)-2,3,4,5-Tetrahydropyridine-2-carboxylate <=> L-2-Aminoadipate 6-semialdehyde. Reaction R02317. No gene is listed for this step.
Step 7: L-2-Aminoadipate 6-semialdehyde <=> L-2-Aminoadipate (R13037). Catalysed by L-aminoadipate-semialdehyde dehydrogenase: A8A54_07660.
Step 8: L-2-Aminoadipate <=> 2-Oxoadipate. Reaction R01939. No gene is listed for this step.
Step 9: 2-Oxoadipate <=> (R)-2-Hydroxyglutarate. 2-Oxoadipate + Oxygen <=> (R)-2-Hydroxyglutarate + CO2 (R13011, EC 1.13.11.93). Catalysed by 2-oxoadipate dioxygenase/decarboxylase: A8A54_07655.
Step 10: (R)-2-Hydroxyglutarate <=> 2-Oxoglutarate. Reaction R13036. No gene is listed for this step.
Step 11: 2-Oxoglutarate <=> Succinate. Reaction R12216. No gene is listed for this step.

## Reaction sequence 68 (genes listed for only part of it)
Step 1: D-Erythrose 4-phosphate <=> 4-Phospho-D-erythronate. Reaction R01825. No gene is listed for this step.
Step 2: 4-Phospho-D-erythronate <=> 2-Oxo-3-hydroxy-4-phosphobutanoate. Reaction R04210. No gene is listed for this step.
Step 3: 2-Oxo-3-hydroxy-4-phosphobutanoate <=> O-Phospho-4-hydroxy-L-threonine. O-Phospho-4-hydroxy-L-threonine + 2-Oxoglutarate <=> 2-Oxo-3-hydroxy-4-phosphobutanoate + L-Glutamate (R05085, EC 2.6.1.52). Catalysed by phosphoserine aminotransferase: A8A54_08625.
Step 4: O-Phospho-4-hydroxy-L-threonine <=> 2-Amino-3-oxo-4-phosphonooxybutyrate. O-Phospho-4-hydroxy-L-threonine + NAD+ <=> 2-Amino-3-oxo-4-phosphonooxybutyrate + NADH + H+ (R05681, EC 1.1.1.262). Catalysed by 4-hydroxythreonine-4-phosphate dehydrogenase: A8A54_02990.
Step 5: 2-Amino-3-oxo-4-phosphonooxybutyrate <=> 3-Amino-2-oxopropyl phosphate. 2-Amino-3-oxo-4-phosphonooxybutyrate <=> 3-Amino-2-oxopropyl phosphate + CO2 (R07406, EC 1.1.1.262). Catalysed by 4-hydroxythreonine-4-phosphate dehydrogenase: A8A54_02990.
Step 6: 3-Amino-2-oxopropyl phosphate <=> Pyridoxine phosphate. 3-Amino-2-oxopropyl phosphate + 1-Deoxy-D-xylulose 5-phosphate <=> Pyridoxine phosphate + Orthophosphate + 2 H2O (R05838, EC 2.6.99.2). Catalysed by pyridoxine 5-phosphate synthase: A8A54_06440.
Step 7: Pyridoxine phosphate <=> Pyridoxal phosphate. Pyridoxine phosphate + Oxygen <=> Hydrogen peroxide + Pyridoxal phosphate (R00278, EC 1.4.3.5). Catalysed by pyridoxamine 5'-phosphate oxidase: A8A54_01875.

## Reaction sequence 69 (genes listed for only part of it)
Step 1: Betaine <=> N,N-Dimethylglycine. Betaine + NADH + H+ + Oxygen <=> N,N-Dimethylglycine + NAD+ + Formaldehyde + H2O (R13016, EC 1.14.13.251). Catalysed by glycine betaine monooxygenase A: A8A54_06850; glycine betaine monooxygenase B: A8A54_06855.
Step 2: N,N-Dimethylglycine <=> Sarcosine. Reaction R01564 or R01565 or R13028. No gene is listed for this step.
Step 3: Sarcosine <=> Glycine. Sarcosine + H2O + Oxygen <=> Glycine + Formaldehyde + Hydrogen peroxide (R00610, EC 1.5.3.1). Catalysed by sarcosine oxidase, subunit alpha: A8A54_00860; sarcosine oxidase, subunit beta: A8A54_00850; sarcosine oxidase, subunit delta: A8A54_00855; sarcosine oxidase, subunit gamma: A8A54_00865. Alternatively: Sarcosine + Tetrahydrofolate + Oxygen <=> Glycine + 5,10-Methylenetetrahydrofolate + Hydrogen peroxide (R12967, EC 1.5.3.24). Catalysed by sarcosine oxidase, subunit alpha: A8A54_00860; sarcosine oxidase, subunit beta: A8A54_00850; sarcosine oxidase, subunit delta: A8A54_00855; sarcosine oxidase, subunit gamma: A8A54_00865.
Step 4: Glycine <=> L-Serine. 5,10-Methylenetetrahydrofolate + Glycine + H2O <=> Tetrahydrofolate + L-Serine (R00945, EC 2.1.2.1). Catalysed by glycine hydroxymethyltransferase: glyA (A8A54_03320).
Step 5: L-Serine <=> Pyruvate. L-Serine <=> Pyruvate + Ammonia (R00220, EC 4.3.1.17, 4.3.1.19). Catalysed by L-serine dehydratase: A8A54_05480; threonine dehydratase: A8A54_04855, A8A54_16005, A8A54_19175, A8A54_19475.

## Reaction sequence 70 (genes listed for only part of it)
Step 1: Oxaloacetate + Propanoyl-CoA <=> 2-Methylcitrate. Reaction R00931. No gene is listed for this step.
Step 2: 2-Methylcitrate <=> 2-Methyl-trans-aconitate. Reaction R11263. No gene is listed for this step.
Step 3: 2-Methyl-trans-aconitate <=> (Z)-But-2-ene-1,2,3-tricarboxylate. Reaction R11264. No gene is listed for this step.
Step 4: (Z)-But-2-ene-1,2,3-tricarboxylate <=> (2S,3R)-3-Hydroxybutane-1,2,3-tricarboxylate. (2S,3R)-3-Hydroxybutane-1,2,3-tricarboxylate <=> (Z)-But-2-ene-1,2,3-tricarboxylate + H2O (R04425, EC 4.2.1.99). Catalysed by aconitate hydratase 2 / 2-methylisocitrate dehydratase: A8A54_22675; aconitate hydratase A / 2-methylisocitrate dehydratase: A8A54_00230.
Step 5: (2S,3R)-3-Hydroxybutane-1,2,3-tricarboxylate <=> Succinate. (2S,3R)-3-Hydroxybutane-1,2,3-tricarboxylate <=> Pyruvate + Succinate (R00409, EC 4.1.3.30). Catalysed by isocitrate/methylisocitrate lyase: A8A54_15075.
Step 6: Succinate <=> Fumarate. Reaction R02164 (A8A54_17025, A8A54_17020, A8A54_17035, A8A54_17030), as in step 8 of reaction sequence 2.
Step 7: Fumarate <=> (S)-Malate. Reaction R01082 (A8A54_04325, A8A54_09760), as in step 9 of reaction sequence 2.
Step 8: (S)-Malate <=> Oxaloacetate. Reaction R00342 (A8A54_17135), as in step 10 of reaction sequence 2.

## Reaction sequence 71
Step 1: Sulfate <=> Adenylyl sulfate. ATP + Sulfate <=> Diphosphate + Adenylyl sulfate (R00529, EC 2.7.7.4). Catalysed by bifunctional enzyme CysN/CysC: A8A54_00705; sulfate adenylyltransferase subunit 2: A8A54_00700.
Step 2: Adenylyl sulfate <=> 3'-Phosphoadenylyl sulfate. ATP + Adenylyl sulfate <=> ADP + 3'-Phosphoadenylyl sulfate (R00509, EC 2.7.1.25). Catalysed by bifunctional enzyme CysN/CysC: A8A54_00705.
Step 3: 3'-Phosphoadenylyl sulfate <=> Sulfite. Thioredoxin + 3'-Phosphoadenylyl sulfate <=> Thioredoxin disulfide + Sulfite + Adenosine 3',5'-bisphosphate (R02021, EC 1.8.4.8). Catalysed by phosphoadenosine phosphosulfate reductase: A8A54_00655.
Step 4: Sulfite <=> Hydrogen sulfide. Hydrogen sulfide + 3 NADP+ + 3 H2O <=> Sulfite + 3 NADPH + 3 H+ (R00858, EC 1.8.1.2). Catalysed by sulfite reductase (NADPH) hemoprotein beta-component: A8A54_00650.

## Reaction sequence 72 (genes listed for only part of it)
Step 1: Nitrate <=> Nitrite. Nitrite + Acceptor + H2O <=> Nitrate + Reduced acceptor (R00798, EC 1.7.99.-). Catalysed by nitrate reductase / nitrite oxidoreductase, alpha subunit: A8A54_10745; nitrate reductase / nitrite oxidoreductase, beta subunit: A8A54_10740; nitrate reductase gamma subunit: A8A54_10730.
Step 2: Nitrite <=> Nitric oxide. Nitric oxide + H2O + Ferricytochrome c <=> Nitrite + Ferrocytochrome c + H+ (R00783, EC 1.7.2.1). Catalysed by nitrite reductase (NO-forming): A8A54_10820. Alternatively: Nitric oxide + H2O + Oxidized azurin <=> Nitrite + Reduced azurin + H+ (R00785, EC 1.7.2.1). Catalysed by nitrite reductase (NO-forming): A8A54_10820.
Step 3: Nitric oxide <=> Nitrous oxide. 2 Nitric oxide + 2 Ferrocytochrome c + 2 H+ <=> Nitrous oxide + 2 Ferricytochrome c + H2O (R00294, EC 1.7.2.5). Catalysed by nitric oxide reductase subunit C: A8A54_10775; nitric oxide reductase subunit B: A8A54_10770.
Step 4: Nitrous oxide <=> Nitrogen. Reaction R02804. No gene is listed for this step.

## Reaction sequence 73
Step 1: Hydroxyproline <=> cis-4-Hydroxy-D-proline (R03296, EC 5.1.1.8). Catalysed by 4-hydroxyproline epimerase: A8A54_09110.
Step 2: cis-4-Hydroxy-D-proline <=> 1-Pyrroline-4-hydroxy-2-carboxylate. cis-4-Hydroxy-D-proline + Acceptor <=> 1-Pyrroline-4-hydroxy-2-carboxylate + Reduced acceptor (R11428, EC 1.5.99.-). Catalysed by D-hydroxyproline dehydrogenase subunit gamma: A8A54_18755.
Step 3: 1-Pyrroline-4-hydroxy-2-carboxylate <=> 2,5-Dioxopentanoate. 1-Pyrroline-4-hydroxy-2-carboxylate + H2O <=> 2,5-Dioxopentanoate + Ammonia (R02280, EC 3.5.4.22). Catalysed by 1-pyrroline-4-hydroxy-2-carboxylate deaminase: A8A54_15905.
Step 4: 2,5-Dioxopentanoate <=> 2-Oxoglutarate. 2,5-Dioxopentanoate + NADP+ + H2O <=> 2-Oxoglutarate + NADPH + H+ (R00264, EC 1.2.1.26, 1.2.1.3). Catalysed by aldehyde dehydrogenase (NAD+): A8A54_03515, A8A54_13420, A8A54_14450, A8A54_20355; 2,5-dioxopentanoate dehydrogenase: A8A54_15895.

## Reaction sequence 74
Step 1: Chorismate <=> Prephenate (R01715, EC 5.4.99.5). Catalysed by chorismate mutase: A8A54_09285.
Step 2: Prephenate <=> Phenylpyruvate. Prephenate <=> Phenylpyruvate + H2O + CO2 (R01373, EC 4.2.1.51). Catalysed by prephenate dehydratase: A8A54_18270.
Step 3: Phenylpyruvate <=> L-Phenylalanine. L-Phenylalanine + 2-Oxoglutarate <=> Phenylpyruvate + L-Glutamate (R00694, EC 2.6.1.1, 2.6.1.9). Catalysed by aspartate aminotransferase: A8A54_07020, A8A54_21470; histidinol-phosphate aminotransferase: A8A54_02785, A8A54_16815.

Name of this pathway: Metabolic pathways - Brucella pseudogrignonensis
KEGG pathway ops01100
